Cardiolipin Biosynthesis CL(i-16:0/a-17:0/20:0/21:0) (PW375011)

Organism: Homo sapiens
Category: Metabolic

Description:
Cardiolipin (CL) is an important component of the inner mitochondrial membrane where it constitutes about 20% of the total lipid composition. It is essential for the optimal function of numerous enzymes that are involved in mitochondrial energy metabolism (Wikipedia). Cardiolipin biosynthesis occurs mainly in the mitochondria, but there also exists an alternative synthesis route for CDP-diacylglycerol that takes place in the endoplasmic reticulum. This second route may supplement this pathway. All membrane-localized enzymes are coloured dark green in the image. First, dihydroxyacetone phosphate (or glycerone phosphate) from glycolysis is used by the cytosolic enzyme glycerol-3-phosphate dehydrogenase [NAD(+)] to synthesize sn-glycerol 3-phosphate. Second, the mitochondrial outer membrane enzyme glycerol-3-phosphate acyltransferase esterifies an acyl-group to the sn-1 position of sn-glycerol 3-phosphate to form 1-acyl-sn-glycerol 3-phosphate (lysophosphatidic acid or LPA). Third, the enzyme 1-acyl-sn-glycerol-3-phosphate acyltransferase converts LPA into phosphatidic acid (PA or 1,2-diacyl-sn-glycerol 3-phosphate) by esterifying an acyl-group to the sn-2 position of the glycerol backbone. PA is then transferred to the inner mitochondrial membrane to continue cardiolipin synthesis. Fourth, magnesium-dependent phosphatidate cytidylyltransferase catalyzes the conversion of PA into CDP-diacylglycerol. Fifth, CDP-diacylglycerol--glycerol-3-phosphate 3-phosphatidyltransferase synthesizes phosphatidylglycerophosphate (PGP). Sixth, phosphatidylglycerophosphatase and protein-tyrosine phosphatase dephosphorylates PGP to form phosphatidylglycerol (PG). Last, cardiolipin synthase catalyzes the synthesis of cardiolipin by transferring a phosphatidyl group from a second CDP-diacylglycerol to PG. It requires a divalent metal cation cofactor.

Proteins:
Glycerol-3-phosphate dehydrogenase [NAD(+)], cytoplasmic (GPD1, P21695); 1-Acyl-sn-glycerol-3-phosphate acyltransferase epsilon (AGPAT5, Q9NUQ2); Phosphatidate cytidylyltransferase 2 (CDS2, O95674); CDP-diacylglycerol--glycerol-3-phosphate 3-phosphatidyltransferase, mitochondrial (PGS1, Q32NB8); Phosphatidylglycerophosphatase and protein-tyrosine phosphatase 1 (PTPMT1, Q8WUK0); Cardiolipin synthase (CRLS1, Q9UJA2); Glycerol-3-phosphate acyltransferase

Genes in the diagram:
GPAM

Metabolites:
Anteisoheptadecanoyl-CoA; CDP-DG(i-16:0/a-17:0); Coenzyme A; Cytidine monophosphate; Cytidine triphosphate; Dihydroxyacetone phosphate; Glycerol 3-phosphate; Hydrogen Ion; Isohexadecanoyl-CoA; NAD; NADH; PG(16:0/16:0); Phosphate; Pyrophosphate; Water

Reactions among these elements:
1. Dihydroxyacetone phosphate + NADH => Glycerol 3-phosphate + NAD; catalyst: Glycerol-3-phosphate dehydrogenase [NAD(+)], cytoplasmic (GPD1)

References:
PMID 16678169, PMID 21173190, PMID 22409430, PMID 16460752